AGORA2 Escherichia coli 2850750: Exchange/demand reaction
Organism: Escherichia coli 2850750
584 reactions and 116 genes.

- ATP + Water → ADP + proton + hydrogenphosphate in the cytosol. Demand for ATP, Cytosolic, no gene assigned.
- → DNA replication in the cytosol. DNA replication, encoded by unknown gene and EC2850750_RS03505 and EC2850750_RS04530 and EC2850750_RS22105 and EC2850750_RS18575 and EC2850750_RS14615 and EC2850750_RS01990 and EC2850750_RS18530 and EC2850750_RS22100 and unknown genes and (EC2850750_RS13490 or WP_001466269.1) and EC2850750_RS22670 and (EC2850750_RS08330 or WP_001714078.1) and unknown genes and EC2850750_RS07190 and unknown gene and EC2850750_RS23320 and unknown gene and (WP_001714547.1 or EC2850750_RS22090) and (EC2850750_RS23980 or EC2850750_RS14325 or EC2850750_RS10410 or WP_000290816.1 or WP_000126652.1) and (WP_000918827.1 or WP_000710150.1 or EC2850750_RS18765).
- → Protein biosynthesis in the cytosol. Protein biosynthesis, encoded by EC2850750_RS24825 and unknown gene and EC2850750_RS21735 and EC2850750_RS20080 and EC2850750_RS24835 and unknown gene and EC2850750_RS01165 and EC2850750_RS16185 and EC2850750_RS00290 and EC2850750_RS23580 and EC2850750_RS00305 and EC2850750_RS00320 and EC2850750_RS12110 and (EC2850750_RS24330 or EC2850750_RS17345) and EC2850750_RS15900 and EC2850750_RS00340 and EC2850750_RS06350 and EC2850750_RS00210 and EC2850750_RS06115 and EC2850750_RS01180 and EC2850750_RS07140 and EC2850750_RS00325 and (EC2850750_RS26400 or WP_000004432.1 or EC2850750_RS00375) and EC2850750_RS00215 and EC2850750_RS00260 and EC2850750_RS00240 and (EC2850750_RS00315 or EC2850750_RS02580) and EC2850750_RS19415 and EC2850750_RS00250 and EC2850750_RS15885 and EC2850750_RS00300 and EC2850750_RS01915 and EC2850750_RS12050 and EC2850750_RS21730 and EC2850750_RS00245 and EC2850750_RS00295 and EC2850750_RS15120 and EC2850750_RS00225 and EC2850750_RS00270 and EC2850750_RS24840 and EC2850750_RS19715 and EC2850750_RS21285 and EC2850750_RS00235 and EC2850750_RS11235 and EC2850750_RS00230 and EC2850750_RS00275 and EC2850750_RS00205 and EC2850750_RS19520 and EC2850750_RS00220 and EC2850750_RS02010 and EC2850750_RS22110 and EC2850750_RS18760 and EC2850750_RS00280 and EC2850750_RS03955 and EC2850750_RS00285 and EC2850750_RS00265 and EC2850750_RS11215 and EC2850750_RS11220 and EC2850750_RS23585 and unknown gene and EC2850750_RS19515 and EC2850750_RS00330 and EC2850750_RS00255 and EC2850750_RS23575 and EC2850750_RS11230 and EC2850750_RS04540 and EC2850750_RS20300 and EC2850750_RS20085 and EC2850750_RS25150 and unknown gene and EC2850750_RS14575 and EC2850750_RS19720 and EC2850750_RS10820 and EC2850750_RS12895 and EC2850750_RS11245 and (EC2850750_RS23325 or EC2850750_RS02585) and EC2850750_RS21290.
- → RNA transcription in the cytosol. RNA transcription, encoded by EC2850750_RS15890 and EC2850750_RS23590 and EC2850750_RS13935 and (EC2850750_RS19435 or WP_001031055.1) and unknown gene and (EC2850750_RS18770 or WP_001545429.1) and EC2850750_RS00335 and EC2850750_RS18715 and unknown genes and EC2850750_RS23595 and EC2850750_RS15690 and (WP_000239730.1 or EC2850750_RS22115).
Boundary reactions, cytosol, leaves the system: 4-Hydroxy-benzyl alcohol; 5-deoxyribose; 5-Methylthio-D-ribose; S-Adenosyl-4-methylthio-2-oxobutanoate; glycolaldehyde; Hydroquinone; Sodium; Biotin; 5-Deoxyadenosine; glycine betaine; KDO(2)-lipid IV(A) with laurate; [ThiS protein].
Boundary reactions, cytosol, both ways: 4,5-dihydroxy-2,3-pentanedione; Produced biomass; Peptidoglycan polymer (n-1 subunits); 5,6-Dimethylbenzimidazole; Sulfur; Thiocarboxy-[ThiS protein].
Boundary reactions, extracellular space, both ways: 1,5-Diaminopentane; 1-hydroxy S-ibuprofen; 1-hydroxy S-ibuprofen-glucuronide; 1-OH-midazolam-glucuronide; 1-OH-midazolam; 2-Dehydro-3-deoxy-D-gluconate; 2-Demethylmenaquinone 8; 2-hydroxy-atorvastatin-acid / ortho-hydroxy-atorvastatin acid; 2-hydroxy-atorvastatin-acyl-glucuronide; 2-hydroxy-atorvastatin-lactone / ortho-hydroxy-atorvastatin lactone; 2-hydroxy-atorvastatin-lactone-glucuronide; 2-hydroxy-S-ibuprofen; 2-hydroxy S-ibuprofen-glucuronide; 2-Hydroxyphenylacetate; 2-Oxobutanoate; 2-Hydroxycarbamazepine; 2-Hydroxy Carbamazepine Glucuronide; 2-Hydroxymetronidazole; 2-Hydroxymetronidazole Glucuronide; (3,4-dihydroxyphenyl)acetate; L-dopa; 3-hydroxy S-ibuprofen; 3-hydroxy S-ibuprofen-glucuronide; 3-Hydroxyphenylacetate; 3-methoxy-acetaminophen; 3-Hydroxycarbamazepine; 3-Hydroxy Carbamazepine Glucuronide; 3-Hydroxydesloratadine; 3-Hydroxydesloratadine Glucuronide; 3-Hydroxy N-Desethylamiodarone (3-Hydroxy_MDEA) (M8); 3-Hydroxy N-Desethylamiodarone Glucuronide (3-Hydroxy_MDEA_Glc) (M15); 3-Hydroxymorphinan; 3-Hydroxymorphinan O-Glucuronide; 4-Aminobutanoate; 4-Aminobenzoate; 4-Dehydroxytempol; 4-Dehydroxytempol 1-O-Glucuronide; 4-OH-midazolam-glucuronide; 4-Hydroxydiclofenac; 4-Hydroxydiclofenac Glucuronide; 4-Hydroxybenzyl Ketoprofen; 4-Hydroxybenzyl Ketoprofen Glucuronide; 4-Hydroxy Levamisole (M1); 4-Hydroxy Levamisole Glucuronide; 4-Hydroxymethamphetamine; 4-Hydroxymethamphetamine Glucuronide; 4-Hydroxypropanolol; 4-Hydroxypropranolol Glucuronide; 4-Hydroxytriazolam; 4-Hydroxy Triazolam Glucuronide; 4-Hydroxyvoriconazole; 4-Hydroxyvoriconazole Glucuronide; 4-OH-midazolam; 5-Aminosalicylic Acid (Mesalamine); 5-Fluorouracil; 5-Methyltetrahydrofolate; 5-Hydroxy-Sulfapyridine; 5-Hydroxy-Sulfapyridine-O-Glucuronide; 5-hydroxy-fluvastatin; 5-hydroxy-fluvastatin-glucuronide; 6-beta-OH-gliclazide; 6-beta-OH-gliclazide-glucuronide; 6-hydroxy-fluvastatin; 6-hydroxy-fluvastatin-glucuronide; 7-Aminoclonazepam; 7-beta-OH-gliclazide; 7-beta-OH-gliclazide-glucuronide; 7-Dehydrochenodeoxycholate; 3alpha,12alpha-Dihydroxy-7-oxo-5beta-cholanate; 7-hydroxy-Efavirenz; 7-hydroxy-Efavirenz Glucuronide; 8,14-Dihydroxyefavirenz; 8,14-Dihydroxyefavirenz Glucuronide; 8-hydroxy-Efavirenz; 8-hydroxy-Efavirenz Glucuronide; chenodeoxycholate; L-cysteate(1-); N-Hydroxylated Phenacetin; N-Hydroxylated Phenacetin Glucuronide; R-6-Hydroxywarfarin; R-6-Hydroxywarfarin Glucuronate; R-7-Hydroxywarfarin; R-7-Hydroxy Warfarin Glucuronate; R-8-Hydroxywarfarin; R-8-Hydroxywarfarin Glucuronate; S-4-Hydroxywarfarin; S-4-Hydroxywarfarin Glucuronate; S-6-Hydroxywarfarin; S-6-Hydroxywarfarin Glucuronate; Acetate; N-Acetyl-5-Aminosalicylic Acid; Acetyl 4-Aminobenzoylglycine; Acetyl 4-Aminobenzoylglycine Glucuronide; Acetaldehyde; N-acetyl-D-glucosamine; N-Acetylisoniazid; acetaminophen/ paracetamol; Acetaminophen Glucuronide; Acetaminophen glucuronide; Adenosine; Adenosylcobalamin; 2-Oxoglutarate; D-alanine; L-alanine; L-alanyl-L-aspartate; L-alanyl-L-glutamine; L-alanyl-L-glutamate; L-alanylglycine; L-alanyl-L-histidine; L-alanyl-L-leucine; L-alanyl-L-threonine; Allantoin; 4-Hydroxyalprazolam; 4-Hydroxyalprazolam Glucuronide; Alpha-Hydroxyalprazolam; Alpha-Hydroxyalprazolam Glucuronide; Desmethylalfentanil (AM14); Desmethylalfentanil Glucuronide (AM14 Glucuronide); AM1c (cyclosporine); AM1c-glucuronide (cyclosporine); N-(4-Hydroxyphenyl)Propanamide (AM5); N-(4-Hydroxyphenyl)Propanamide Glucuronide (AM5 Glucuronide); Desmethylnoralfentanil (AM6); Desmethylnoralfentanil Glucuronide (AM6 Glucuronide); Amiodarone; Carboxylamiodarone (M12); Carboxylamiodarone Glucuronide (M19); Amiodarone Glucuronide (M16); 4-Aminobenzoylglycine; 4-Aminobenzoylglycine Glucuronide; Oxidation Product Of M3 M6; Amantadine M6 Glucuronide; 7-Amino Nitrozepam; L-arabinose; Arbutin; L-arginine; L-asparagine; arsenite; arsenate; L-aspartate; atorvastatin-acid; atorvastatin-acyl-glucuronide / G2; atorvastatin-ether-glucuronide -G1; atorvastatin-lactone; atorvastatin-lactone-ether-glucuronide / G3; (Bis-(P-Hydroxyphenyl)-Pyridyl-2-Methane; Bis-(P-Hydroxy-Phenyl)-Pyridyl-2-Methane Glucuronide; BILR 355; BILR M10; BILR M12.
Boundary reactions, extracellular space, both ways: BILR M14; BILR M15; BILR M16; BILR M7; Bosentan; Bosentan Glucuronide; Biotin; butanesulfonate; benzoate; Benzoic Acid Glucuronide; Benzamide; calcium(2+); S-carboxy ibuprofen; S-carboxy ibuprofen glucuronide; Cob(I)alamin; Cob(II)alamin; Carbamazepine; Carbamazepine Glucuronide; Cadmium; CD6168; CD6168 Glucuronide; cellobiose; L-cysteinylglycine; Chloramphenicol; Chloramphenicol 3-Glucuronide; Choline; Cholate; Citrate; Chloride; Celecoxib; Carboxycelecoxib; Carboxycelecoxib Glucuronide; Celecoxib Glucuronide; Clopidogrel Carboxylic Acid; Clopidogrel Acyl-Beta-D-Glucuronide; Carbon dioxide; Co2+; L-Carnitine; cerivastatin-M1; cerivastatin-M23; cytosine; crotonobetaine; Cu2+; cerivastatin-M1-glucuronide; cerivastatin-M23-glucuronide; Cyanate; Cytidine; Clonazepam; Deaminated Amiodarone (M5); Deaminated Amiodarone Glucuronide (M14); 2-deoxyadenosine; Diclofenac; Diclofenac Acyl Glucuronide; deoxycholic acid; Deoxycytidine; Di-N-Desethylamiodarone (DDEA); Di-N-Desethylamiodarone Glucuronide Conjugate (DDEA_Glc); Desmethylastemizole; Desmethylastemozole Glucuronide; Gemcitabine; 2,2-Difluorodeoxyuridine; glycochenodeoxycholate; Deoxyguanosine; 5,6-Dihydro-5-fluorouracil; 2,3-dihydroxicinnamic acid; 3-(2,3-Dihydroxyphenyl)propanoate; Digoxin; Digoxin 16-Glucuronide; Deoxyinosine; Deleobuvir; Deleobuvir Glucuronide; Dimethylamine; Dimethyl sulfide; Dimethyl sulfoxide; 5-O-Desmethyl Donepezil; 6-O-Desmethyldonepezil; Donepezil Metabolite M11; Donepezil Metabolite M12; Donepezil Metabolite M13; Donepezil Metabolite M14; Donepezil Metabolite M9; Etravarine Dihydroxylated (M4, M5, M6); Etravarine Dihydroxylated Glucuronide; Dihydroxyvoriconazole; Dihydroxyvoriconazole Glucuronide; Dopamine; 2-deoxy-D-ribose; Deoxyuridine; Dextrorphan; Dextrorphan O-Glucuronide; Efavirenz; Efavirenz Glucuronide; Eltrombopag; Eltrombopag Glucuronide (M2); Eltrombopag M3 (Glucuronide Conjugate); Eltrombopag M4 (Glucuronide Conjugate); Estradiol c; 17beta-estradiol 3-glucosiduronic acid; Estriol c; 16-Glucuronide-estriol; Estrone cytosol; estrone 3-glucosiduronic acid; Ethanolamine; ethanesulfonate; Ethanol; Ezetimibe; Ezetimibe Glucuronide; formaldehyde; 5-Fluorocytosine; Fe2+; Fe3+; Ferrichrome; Folate; Formate; D-Fructose; D-Fructuronate; L-Fucose 1-phosphate; Fumarate; fluvastatin; fluvstatin-glucuronide; des-isopropyl-dihydro-fluvastatin-tetranor; des-isopropyl-dihydro-fluvastatin-tetranor-glucuronide; D-Glucose 6-phosphate; D-Galactose; D-Galactarate; D-Galactonate; galactitol; D-Galacturonate; D-Glucosamine; gamma-butyrobetaine; glycocholate; glucuronide-conjugate of 3-methoxy-acetaminophen; D-glucose; D-gluconate; D-glucarate(2-); D-glucuronate; L-glutamine; Galantamine; Galantamine Glucuronide; L-glutamate; Glycine; Glycyl-L-asparagine; Glycyl-L-aspartate; glycine betaine; Glycerol; Glycerol 3-phosphate; glycolate; Gly-Cys; Glycyl-L-glutamine; Glycyl-L-glutamate.
Boundary reactions, extracellular space, both ways: Glycylleucine; Glycyl-L-methionine; Glycylphenylalanine; Glycylproline; Glycyl-L-tyrosine; Gemfibrozil; Gemfibrozil 1-O-Beta-Glucuronide; Gemfibrozil M1 (4-Ring Hydroxylated Metabolite); Gemfibrozil M2 (Benzyl Alcohol Metabolite); Gemfibrozil M3 (Benzoic Acid Metabolite); M3 Glucuronide; M2 Glucuronide; M1 Glucuronide; Guanosine; glucuronide-thiomethyl-acetaminophen conjugate; proton; Hydrogen; Water; Hexadecanoate (n-C16:0); hexanesulfonate; Hg2+; L-histidine; Hesperetin; Hesperetin 3,7-Diglucuronide; Hesperetin 3-O-Glucuronide (Aglycone Of Hesperidin); Hesperetin 3-O-Sulfate; Hesperetin 3-O-Glucuronide 7-Sulfate; Hesperetin 7-O-Glucuronide (Aglycone Of Hesperidin); Hesperetin 7-O-Sulfate; Hesperetin 7-O-Glucuronide 3-Sulfate; Hypoxanthine; ibuprofen-S; ibuprofen acyl glucuronide; L-Idonate; L-isoleucine; Indomethacin; Indomethacin Glucuronide; indole-3-acetate; Indole; Inosine; Indinavir; Indanyl Glucuronide M1; Isethionic acid; Isoniazid; Isosorbide 5-Mononitrate; Isosorbide 5-Mononitrate 2-Beta-D-Glucuronide; potassium; Ketoprofen (2-(3-Benzoylphenyl)Propionic Acid); Ketoprofen Glucuronide; D-lactate; L-lactate; Lactulose; Lactose; L-leucine; Losartan-E3174/ losartan-M6; Losartan; Losartan-N1-glucuronide; Losartan-M4 (glucuronide derivative); Losartan-N2-glucuronide / Losartan-M7; L-lysine; L-malate; Maltose; Maltohexaose; maltotriose; D-Mannose; D-Mannose 6-phosphate; mannotriose (beta-1,4); Midazolam; Midazolam Glucuronide; Midazolam-Glucuronide; Melibiose; methanol; D-Methionine; L-methionine; L-methionyl-L-alanine; L-methionine-R-sulfoxide; L-Methionine Sulfoxide; magnesium; Misonidazole; Misonidazole Glucuronide; Mn2+; D-Mannitol; 3-(n-Morpholino)Propanesulfonic Acid; Menaquinone 7; Menaquinone 8; Morphine; Morphine 3-Glucuronide; Morphine 6-Glucuronide; methanesulfonate; Metronidazole; Metronidazole Beta-D-Glucuronide; Sodium; Nicotinate; Nicotinamide; Nitrosochloramphenicol; Ammonium; NMN; Nitrite; Nitrate; Nisoldipine (M5); Nisoldipine (M5) Glucuronide; Norverapamil; Norverapamil Glucuronide; Nitrazepam, Benzalin, Neozepam; O2; octadecanoate (n-C18:0); O-Desmethylepigalantamine; O-Desmethylepigalantamine Glucuronide; O-Desmethylgalantamine; O-Desmethylgalantamine Glucuronide; Etravarine Monohydroxylated (M1, M2, M3); Etravarine Monohydroxylated Glucuronide (M7); P-Hydroxyphenobarbital; Phenobarbital O-Glucuronide; Ornithine; oxalate(2-); phenylacetate; Lead; p-Cresol; L-phenylalanine; Protoheme; p-hydroxyphenylpropionic acid; 3-(3-Hydroxyphenyl)Propionate Glucuronide; Phenacetin Glucuronide; hydrogenphosphate; Pimelate; (R)-Pantothenate; Propionate; Diphosphate; Phenylpropanoate; L-proline; Probenecid; Probenecid Acyl Beta-D-Glucuronide; Prontosil; Prontosil Glucuronide; Propranolol; Propranolol Glucuronide; Paroxetine Mi; Paroxetine Mii; Paroxetine Mii Glucuronide; Paroxetine Mi Glucuronide; Putrescine; pitavastatin; pitavastatin-glucuronide; pravastatin; pravastatin glucuronide; Pyridoxamine; Pyridoxal; Pyridoxine; R406.
Boundary reactions, extracellular space, both ways: Lactam N-Glucuronide Of R406; R529; Glucuronide R529; R788 (Fostamatinib); Regorafenib; regorafenib-N-ß-glucuronide; Repaglinide; Repaglinide Acyl-Beta-D-Glucuronide; D-ribose; Riboflavin; L-Rhamnose; SKF 104557 (N-Despropyl Ropinirole); SKF 104557 Carbamyl Glucuronide; SKF 96990; SKF 96990 Glucuronide; Hydroxy Ropinirole; SKF 89124 Glucuronide; rosuvastatin; rosuvastatin-glucuronide; Salicin; Sb-611855 (Intermediate Of M3); Sb_Y (Intermediate Of M4); D-glucitol; SCH 488128; SCH 57871; SCH 57871 Glucuronide; selenate; selenite; D-serine; L-serine; Nw 1689 (N-Dealkylated Safinamide); Nw 1689 Acyl Glucuronide; Sulfathiazole; Sulfathiazole Glucuronide; Siroheme; simvastatin-acyl-glucuronide; 2-Sulfamoylacetylphenol; 2-Sulfamoylacetylphenol Glucuronide; simvastatin dihydroxy acid form; SN-38; SN38 glucuronide; sulfate; Spermidine; Sulfinpyrazone; Sulfinpyrazone Glucuronide; Sulfinpyrazone Sulfone; Sulfinpyrazone Sulfone Glucuronide; Sitagliptin; Sitagliptin M3 (Ether Glucuronide Conjugate Of A Hydroxylated Derivative); Sitagliptin M4 (N-Carbomyl Glucuronide Conjugate); Stachyose; Succinate; Sucrose; sulfoacetate; D-Tagaturonate; N-(2-Methyl-3-Chlorophenyl)-Anthranilic Acid; Taurine; taurocholate; taurochenodeoxycholate; Taurodeoxycholic acid; Troglitazone; Troglitazone Glucuronide; 5,6,7,8-Tetrahydrofolate; Thiamin; L-threonine; thiomethyl-sulphoxide-conjugate-acetaminophen; Thymidine; Tolfenamic Acid; Tolfenamic Acid 1A; Tolfenamic Acid 1B; Tolfenamic Acid 1X; Tolfenamic Acid 2; Tolfenamic Acid 2A; Tolfenamic Acid 3; Tolfenamic Acid 4; N-(2-Hydroxymethyl-3-Chlorophenyl)-Anthranilic Acid; N-(2-Hydroxymethyl-3-Chloro-4-Hydroxyphenyl)-Anthranilic Acid; N-(2-Formyl-3-Chlorophenyl) Anthranilic Acid; N-(2-Methyl-3- Chloro-4-Hydroxyphenyl)-Anthranilic Acid; Tolfenamic Acid M4A; N-(2-Methyl-3-Chloro-5-Hydroxyphenyl)-Anthranilic Acid; Tolfenamic Acid M5A; Tolfenamic Acid M5B; N-(2-Carboxy-3-Chlorophenyl)-Anthranilic Acid; N-(2-Methyl-3-Chloro-4-Metoxyphenyl)-Anthranilic Acid; Telmisartan; Telmisartan Glucuronide; trimethylamine; thiomethyl-conjugate-acetaminophen; Trimethylamine N-oxide; Tolcapone; Tolcapone N-Acetyl Amino Metabolite; Tolcapone N-Acetyl Amino Glucuronide; Tolcapone Amine Derivative; Tolcapone Amine Glucuronide; Tolcapone 3-Beta-D-Glucuronide; Tempol 1-O-Glucuronide And 4-O-Glucoside; Tempol 4-O-Glucoside; Tempol 4-O-Glucuronide; Tempol Hydroxylamine; Trehalose; L-tryptophan; thiomethyl-sulphoxide-acetaminophen-glucuronide; thiosulfate(2-); tetradecanoate (n-C14:0); L-tyrosine; uracil; Uridine; L-valine; Xanthine; aldehydo-D-xylose; Zinc.

Genes: EC2850750_RS03505, EC2850750_RS04530, EC2850750_RS22105, EC2850750_RS18575, EC2850750_RS14615, EC2850750_RS01990, EC2850750_RS18530, EC2850750_RS22100, EC2850750_RS13490, WP_001466269.1, EC2850750_RS22670, EC2850750_RS08330, WP_001714078.1, EC2850750_RS07190, EC2850750_RS23320, WP_001714547.1, EC2850750_RS22090, EC2850750_RS23980, EC2850750_RS14325, EC2850750_RS10410, WP_000290816.1, WP_000126652.1, WP_000918827.1, WP_000710150.1, EC2850750_RS18765, EC2850750_RS24825, EC2850750_RS21735, EC2850750_RS20080, EC2850750_RS24835, EC2850750_RS01165, EC2850750_RS16185, EC2850750_RS00290, EC2850750_RS23580, EC2850750_RS00305, EC2850750_RS00320, EC2850750_RS12110, EC2850750_RS24330, EC2850750_RS17345, EC2850750_RS15900, EC2850750_RS00340, EC2850750_RS06350, EC2850750_RS00210, EC2850750_RS06115, EC2850750_RS01180, EC2850750_RS07140, EC2850750_RS00325, EC2850750_RS26400, WP_000004432.1, EC2850750_RS00375, EC2850750_RS00215, EC2850750_RS00260, EC2850750_RS00240, EC2850750_RS00315, EC2850750_RS02580, EC2850750_RS19415, EC2850750_RS00250, EC2850750_RS15885, EC2850750_RS00300, EC2850750_RS01915, EC2850750_RS12050, EC2850750_RS21730, EC2850750_RS00245, EC2850750_RS00295, EC2850750_RS15120, EC2850750_RS00225, EC2850750_RS00270, EC2850750_RS24840, EC2850750_RS19715, EC2850750_RS21285, EC2850750_RS00235, EC2850750_RS11235, EC2850750_RS00230, EC2850750_RS00275, EC2850750_RS00205, EC2850750_RS19520, EC2850750_RS00220, EC2850750_RS02010, EC2850750_RS22110, EC2850750_RS18760, EC2850750_RS00280, EC2850750_RS03955, EC2850750_RS00285, EC2850750_RS00265, EC2850750_RS11215, EC2850750_RS11220, EC2850750_RS23585, EC2850750_RS19515, EC2850750_RS00330, EC2850750_RS00255, EC2850750_RS23575, EC2850750_RS11230, EC2850750_RS04540, EC2850750_RS20300, EC2850750_RS20085, EC2850750_RS25150, EC2850750_RS14575, EC2850750_RS19720, EC2850750_RS10820, EC2850750_RS12895, EC2850750_RS11245, EC2850750_RS23325, EC2850750_RS02585, EC2850750_RS21290, EC2850750_RS15890, EC2850750_RS23590, EC2850750_RS13935, EC2850750_RS19435, WP_001031055.1, EC2850750_RS18770, WP_001545429.1, EC2850750_RS00335, EC2850750_RS18715, EC2850750_RS23595, EC2850750_RS15690, WP_000239730.1, EC2850750_RS22115